Organism: Bos taurus
Category: Metabolite Pathway / Metabolic
Propagated by homology from SMP0015603

## Summary
Phosphatidylethanolamines (PE) are a class of phospholipids that incorporate a phosphoric acid headgroup into a diacylglycerol backbone. They are the second most abundant phospholipid in eukaryotic cell membranes, and contrary to phosphatidylcholine, it is concentrated with phosphatidylserine in the cell membrane's inner leaflet. In the visualization, all enzymes that are dark green in colour are membrane-localized. The first pathway synthesizes phosphatidylethanolamine from ethanolamine via the Kennedy pathway. First, the cytosol-localized enzyme choline/ethanolamine kinase catalyzes the conversion of choline into phosphocholine. Second, choline-phosphate cytidylyltransferase, localized to the endoplasmic reticulum membrane, catalyzes the conversion of phosphocholine to CDP-choline. Last, choline/ethanolaminephosphotransferase catalyzes phosphatidylcholine biosynthesis from CDP-choline. It requires either magnesium or manganese ions as cofactors. Phosphatidylethanolamine is also synthesized from phosphatidylserine at the mitochondrial inner membrane by phosphatidylserine decarboxylase. Phosphatidylserine, itself, is synthesized using a base-exchange reaction with phosphatidylcholine. This reaction is catalyzed by phosphatidylserine synthase which is located in the endoplasmic reticulum membrane.

## Proteins
Phosphatidylserine decarboxylase proenzyme, mitochondrial (PISD, Q58DH2); Ethanolamine-phosphate cytidylyltransferase (PCYT2, Q5EA75); Choline kinase alpha (CHKA, F1MI39); Phosphatidylserine synthase 1 (PTDSS1, Q2KHY9); Ethanolaminephosphotransferase 1 (SELENOI, Q17QM4)

## Metabolites
Adenosine diphosphate; Adenosine triphosphate; CDP-Ethanolamine; Carbon dioxide; Choline; Cytidine monophosphate; Cytidine triphosphate; DG(20:4(8Z,11Z,14Z,17Z)/22:6(4Z,7Z,10Z,13Z,16Z,19Z)/0:0); Ethanolamine; Hydrogen Ion; L-Serine; O-Phosphoethanolamine; PC(20:4(8Z,11Z,14Z,17Z)/22:6(4Z,7Z,10Z,13Z,16Z,19Z)); PE(20:4(8Z,11Z,14Z,17Z)/22:6(4Z,7Z,10Z,13Z,16Z,19Z)); PS(20:4(8Z,11Z,14Z,17Z)/22:6(4Z,7Z,10Z,13Z,16Z,19Z)); Pyrophosphate

## Steps
1. PC(20:4(8Z,11Z,14Z,17Z)/22:6(4Z,7Z,10Z,13Z,16Z,19Z)) + L-Serine => PS(20:4(8Z,11Z,14Z,17Z)/22:6(4Z,7Z,10Z,13Z,16Z,19Z)) + Choline; catalysed by Phosphatidylserine synthase 1 (PTDSS1); EC 2.7.8.-
2. Transport: PS(20:4(8Z,11Z,14Z,17Z)/22:6(4Z,7Z,10Z,13Z,16Z,19Z)) [Endoplasmic Reticulum Membrane] => PS(20:4(8Z,11Z,14Z,17Z)/22:6(4Z,7Z,10Z,13Z,16Z,19Z)) [Mitochondrial Inner Membrane]
3. PS(20:4(8Z,11Z,14Z,17Z)/22:6(4Z,7Z,10Z,13Z,16Z,19Z)) => PE(20:4(8Z,11Z,14Z,17Z)/22:6(4Z,7Z,10Z,13Z,16Z,19Z)) + Carbon dioxide; catalysed by Phosphatidylserine decarboxylase proenzyme, mitochondrial (PISD)
4. Transport: PE(20:4(8Z,11Z,14Z,17Z)/22:6(4Z,7Z,10Z,13Z,16Z,19Z)) [Endoplasmic Reticulum Membrane] => PE(20:4(8Z,11Z,14Z,17Z)/22:6(4Z,7Z,10Z,13Z,16Z,19Z)) [Mitochondrial Inner Membrane]
5. Ethanolamine + Adenosine triphosphate => Adenosine diphosphate + Hydrogen Ion + O-Phosphoethanolamine; catalysed by Choline kinase alpha (CHKA); EC 2.7.1.82
6. Cytidine triphosphate + O-Phosphoethanolamine => CDP-Ethanolamine + Pyrophosphate; catalysed by Ethanolamine-phosphate cytidylyltransferase (PCYT2); EC 2.7.7.14
7. CDP-Ethanolamine + DG(20:4(8Z,11Z,14Z,17Z)/22:6(4Z,7Z,10Z,13Z,16Z,19Z)/0:0) => Cytidine monophosphate + PE(20:4(8Z,11Z,14Z,17Z)/22:6(4Z,7Z,10Z,13Z,16Z,19Z)); catalysed by Ethanolaminephosphotransferase 1 (SELENOI)

## Linked pathways
Phosphatidylcholine Biosynthesis via PC(20:4(8Z,11Z,14Z,17Z)/22:6(4Z,7Z,10Z,13Z,16Z,19Z))

## References
PMID 19393038, PMID 16305752, PMID 6859873

Pathway: Phosphatidylethanolamine Biosynthesis PE(20:4(8Z,11Z,14Z,17Z)/22:6(4Z,7Z,10Z,13Z,16Z,19Z)) (SMP0082616, PW083634)